Lactobacillus crispatus strain PSS7772C (Tjmoutinho/Lactobacillus): Valine, leucine and isoleucine degradation
Organism: Lactobacillus crispatus
3 reactions and 1 gene.
The model file names no subsystems; reactions are grouped by the subsystem or pathway that their identifiers have in BiGG, VMH, KEGG or MetaCyc, so a group may be only a fragment of its pathway.

- Acetyl-CoA + Propionyl-CoA ⇌ CoA + 2-Methylacetoacetyl-CoA in the cytosol. acetyl-CoA:propanoyl-CoA 2-C-acetyltransferase (EC 2.3.1.16, 2.3.1.9), encoded by 47770__SBML_DOT$SBML_DOT__peg_._159.
- 2-Oxoglutarate + L-Leucine → L-Glutamate + 4MOP in the cytosol. L-Leucine:2-oxoglutarate aminotransferase (EC 2.6.1.42, 2.6.1.6, 2.6.1.67), no gene assigned.
- 2-Oxoglutarate + L-Isoleucine → L-Glutamate + 3MOP in the cytosol. L-Isoleucine:2-oxoglutarate aminotransferase (EC 2.6.1.42), no gene assigned.